EMBL GEMs Arthrobacter castelli DSM 16402: Fatty acid synthesis
Organism: Arthrobacter castelli DSM 16402
3 reactions and 2 genes.
The model file names no subsystems; reactions are grouped by the subsystem or pathway that their identifiers have in BiGG, VMH, KEGG or MetaCyc, so a group may be only a fragment of its pathway.

1. B-ketoacyl synthetase (octadecanoate), EC 2.3.1.41
   Acetyl-CoA + 23 H+ + 8 Malonyl-CoA + 16 NADPH => 8 CO2 + 9 CoA + 7 H2O + 16 NADP+ + Octadecanoate (n-C18:0)  (cytosol)
   Genes: WP_026818264.1 and WP_026818292.1

2. B-ketoacyl synthetase (n-C18:1)
   Acetyl-CoA + 22 H+ + 8 Malonyl-CoA + 15 NADPH => 8 CO2 + 9 CoA + 7 H2O + 15 NADP+ + Octadecenoate (n-C18:1)  (cytosol)
   Genes: WP_026818264.1 and WP_026818292.1

3. B-ketoacyl synthetase (n-C16:1)
   Acetyl-CoA + 19 H+ + 7 Malonyl-CoA + 13 NADPH => 7 CO2 + 8 CoA + 6 H2O + Hexadecenoate (n-C16:1) + 13 NADP+  (cytosol)
   Genes: WP_026818264.1 and WP_026818292.1

Genes: WP_026818264.1, WP_026818292.1